m9-EX_fru_e:10.0-deletion_CraContext_Model (extrevaro/e-merlin), a genome-scale metabolic model of Escherichia coli str. K-12 substr. MG1655: subsystems with one or two reactions
The model file names no subsystems; reactions are grouped by the subsystem or pathway that their identifiers have in BiGG, VMH, KEGG or MetaCyc, so a group may be only a fragment of its pathway.

1. Trans-aconitate methyltransferase, EC 2.1.1.144
   Trans-Aconitate + S-Adenosyl-L-methionine -> E-3-carboxy-2-pentenedioate 6-methyl ester + S-Adenosyl-L-homocysteine  (cytosol)
   Genes: tam
Subsystem: Alternate Carbon

1. Catalase, EC 1.11.1.21, 1.11.1.6
   2 Hydrogen peroxide -> 2 H2O + O2  (cytosol)
   Genes: katE or katG Closed in the default model.
Subsystem: ROS Detoxification

1. Betaine-aldehyde dehydrogenase, EC 1.2.1.8
   Betaine aldehyde + H2O + NAD+ -> Glycine betaine + 2 H+ + NADH  (cytosol)
   Genes: betB
Subsystem: Glycine, serine and threonine metabolism

1. Betaine-aldehyde dehydrogenase, EC 1.2.1.8
   Betaine aldehyde + H2O + NADP+ -> Glycine betaine + 2 H+ + NADPH  (cytosol)
   Genes: betB
Subsystem: Alternate Carbon and Nitrogen source, Amines and Polyamines Metabolism

1. Choline dehydrogenase, EC 1.1.1, 1.1.1.1
   Choline C5H14NO + NAD+ -> Betaine aldehyde + H+ + NADH  (cytosol)
   Genes: betA
Subsystem: Other Amino Acid Metabolism

1. Flavodoxin reductase (NADPH)
   2 Flavodoxin semi oxidized + NADPH -> 2 Flavodoxin reduced + H+ + NADP+  (cytosol)
   Genes: (fldA and fpr) or (fldB and fpr)
Subsystem: Iron uptake and metabolism

1. HCO3 equilibration reaction, EC 4.2.1.1
   CO2 + H2O <-> H+ + Bicarbonate  (cytosol)
   Genes: can or cynT
Subsystem: Butanoate metabolism

1. Glutathione peridoxase, EC 1.11.1.9
   2 Reduced glutathione + Hydrogen peroxide -> Oxidized glutathione + 2 H2O  (cytosol)
   Genes: btuE
Subsystem: Glutathione metabolism

1. Selenophosphate synthase, EC 2.7.9.3
   ATP C10H12N5O13P3 + H2O + Selenide -> AMP C10H12N5O7P + Phosphate + Selenophosphate  (cytosol)
   Genes: selD
Subsystem: Selenoamino acid metabolism

1. Hydrogen peroxide reductase (thioredoxin), EC 1.11.1.15, 1.11.1.16
   Hydrogen peroxide + Reduced thioredoxin -> 2 H2O + Oxidized thioredoxin  (cytosol)
   Genes: btuE or (bcp and trxC) or (bcp and trxA)
Subsystem: Cofactor and Prosthetic Group Metabolism